Inositol phosphate metabolism in an organism or community that the file does not name
Subsystem of Model Exported from COBRA Toolbox (emilpaulitz/PCM), a genome-scale metabolic model of an organism or community that the file does not name. It holds 6 reactions and 2 genes.

1. 1D-myo-inositol 1-phosphate phosphohydrolase (R01185)
   H2O, water + Inositol 1-phosphate → Orthophosphate + 2 H+, proton + myo-Inositol  (chloroplast)
   Genes: ATBur_0_1G37730
   Note: Imported from aragem model, gpr from Uniprot

2. ATP:1D-myo-inositol 3-phosphotransferase; (R07279)
   Adenosine 5-triphosphate + H+, proton + myo-Inositol → Adenosine 5-diphosphate + 1D-myo-Inositol 3-phosphate  (chloroplast)
   Note: Evidence and GPR from Uniprot or BRENDA

3. 1D-myo-inositol 3-phosphate phosphohydrolase (R01187)
   H2O, water + 1D-myo-Inositol 3-phosphate → Orthophosphate + 2 H+, proton + myo-Inositol  (chloroplast)
   Genes: ATBur_0_1G37730
   Note: Imported from aragem model, gpr from Uniprot

4. 1D-myo-inositol 4-phosphate phosphohydrolase (R01186)
   H2O, water + myo-Inositol 4-phosphate → Orthophosphate + 2 H+, proton + myo-Inositol  (chloroplast)
   Genes: ATBur_0_1G37730
   Note: Imported from aragem model, gpr from Uniprot

5. D-glyceraldehyde-3-phosphate aldose-ketose-isomerase (R01015), EC 5.3.1.1
   Glyceraldehyde 3-phosphate → glycerone phosphate  (chloroplast)
   Genes: ATBur_0_2G20880

6. D-glyceraldehyde-3-phosphate aldose-ketose-isomerase (reversible) (R01015_REV), EC 5.3.1.1
   glycerone phosphate → Glyceraldehyde 3-phosphate  (chloroplast)
   Genes: ATBur_0_2G20880